Pathway: Tyrosine metabolism - Klebsiella ornithinolytica B6
KEGG pathway ror00350
Organism: Klebsiella ornithinolytica B6 (Prokaryotes > Bacteria > Enterobacteria > Klebsiella)
Genes are placed on KEGG's reference pathway by orthology. The organism may not use every step.
Class: Metabolism > Amino acid metabolism

## Homoprotocatechuate degradation, homoprotocatechuate => 2-oxohept-3-enedioate (module M00533, complete in this genome)
1. 3,4-Dihydroxyphenylacetate <=> 2-Hydroxy-5-carboxymethylmuconate semialdehyde. 3,4-Dihydroxyphenylacetate + Oxygen <=> 2-Hydroxy-5-carboxymethylmuconate semialdehyde (R03303, EC 1.13.11.15). Catalysed by 3,4-dihydroxyphenylacetate 2,3-dioxygenase: RORB6_15535.
2. 2-Hydroxy-5-carboxymethylmuconate semialdehyde <=> 5-Carboxymethyl-2-hydroxymuconate. 2-Hydroxy-5-carboxymethylmuconate semialdehyde + NAD+ + H2O <=> 5-Carboxymethyl-2-hydroxymuconate + NADH + H+ (R04418, EC 1.2.1.60). Catalysed by 5-carboxymethyl-2-hydroxymuconic-semialdehyde dehydrogenase: RORB6_15530.
3. 5-Carboxymethyl-2-hydroxymuconate <=> 5-Carboxy-2-oxohept-3-enedioate (R04379, EC 5.3.3.10). Catalysed by 5-carboxymethyl-2-hydroxymuconate isomerase: RORB6_15540.
4. 5-Carboxy-2-oxohept-3-enedioate => 2-Hydroxyhepta-2,4-dienedioate. 5-Carboxy-2-oxohept-3-enedioate <=> 2-Hydroxyhepta-2,4-dienedioate + CO2 (R04380, EC 4.1.1.68). Catalysed by 5-oxopent-3-ene-1,2,5-tricarboxylate decarboxylase / 2-hydroxyhepta-2,4-diene-1,7-dioate isomerase: RORB6_15520, RORB6_15525.
5. 2-Hydroxyhepta-2,4-dienedioate <=> 2-Oxohept-3-enedioate. 2-Oxohept-3-enedioate <=> 2-Hydroxyhepta-2,4-dienedioate (R04134, EC 5.3.3.-). Catalysed by 5-oxopent-3-ene-1,2,5-tricarboxylate decarboxylase / 2-hydroxyhepta-2,4-diene-1,7-dioate isomerase: RORB6_15520, RORB6_15525.

## Further reactions
L-Tyrosine <=> 3-(4-Hydroxyphenyl)pyruvate. L-Tyrosine + 2-Oxoglutarate <=> 3-(4-Hydroxyphenyl)pyruvate + L-Glutamate (R00734, EC 2.6.1.1, 2.6.1.57, 2.6.1.9). Catalysed by aspartate aminotransferase: RORB6_10355; histidinol-phosphate aminotransferase: RORB6_02205; aromatic-amino-acid transaminase: RORB6_12690, RORB6_17260.
3,4-Dihydroxyphenylacetaldehyde => 3,4-Dihydroxyphenylacetate. 3,4-Dihydroxyphenylacetaldehyde + NAD+ + H2O <=> 3,4-Dihydroxyphenylacetate + NADH + H+ (R03300, EC 1.2.1.39). Catalysed by phenylacetaldehyde dehydrogenase: RORB6_07580, RORB6_12380.
Tyramine => 4-Hydroxyphenylacetaldehyde. Tyramine + H2O + Oxygen <=> 4-Hydroxyphenylacetaldehyde + Ammonia + Hydrogen peroxide (R02382, EC 1.4.3.21). Catalysed by primary-amine oxidase: tynA (RORB6_07560).
4-Hydroxyphenylacetaldehyde <=> 4-Hydroxyphenylacetate. 4-Hydroxyphenylacetaldehyde + NAD+ + H2O <=> 4-Hydroxyphenylacetate + NADH + H+ (R02695, EC 1.2.1.39). Catalysed by phenylacetaldehyde dehydrogenase: RORB6_07580, RORB6_12380.
4-Hydroxyphenylacetate => 3,4-Dihydroxyphenylacetate. 4-Hydroxyphenylacetate + Oxygen + NADH + H+ <=> 3,4-Dihydroxyphenylacetate + NAD+ + H2O (R02698, EC 1.14.14.9). Catalysed by 4-hydroxyphenylacetate 3-monooxygenase: RORB6_15565; flavin reductase (NADH): hpaC (RORB6_15570).
2-Hydroxyhepta-2,4-dienedioate => 2,4-Dihydroxyhept-2-enedioate. 2-Hydroxyhepta-2,4-dienedioate + H2O <=> 2,4-Dihydroxyhept-2-enedioate (R06897, EC 4.2.1.-). Catalysed by 2-oxo-hept-3-ene-1,7-dioate hydratase: RORB6_15545.
2,4-Dihydroxyhept-2-enedioate => Succinate semialdehyde. Succinate semialdehyde + Pyruvate <=> 2,4-Dihydroxyhept-2-enedioate (R01647, EC 4.1.2.52). Catalysed by 4-hydroxy-2-oxoheptanedioate aldolase: RORB6_15550.
Succinate semialdehyde => Succinate. Succinate semialdehyde + NAD+ + H2O <=> Succinate + NADH + H+ (R00713, EC 1.2.1.16). Catalysed by succinate-semialdehyde dehydrogenase / glutarate-semialdehyde dehydrogenase: gabD (RORB6_13935), RORB6_15595.
Succinate semialdehyde => Succinate. Succinate semialdehyde + NADP+ + H2O <=> Succinate + NADPH + H+ (R00714, EC 1.2.1.16, 1.2.1.79). Catalysed by succinate-semialdehyde dehydrogenase / glutarate-semialdehyde dehydrogenase: gabD, RORB6_15595.
2-Oxohept-3-enedioate => 2,4-Dihydroxyhept-2-enedioate. 2-Oxohept-3-enedioate + H2O <=> 2,4-Dihydroxyhept-2-enedioate (R04132, EC 4.2.1.-). Catalysed by 2-oxo-hept-3-ene-1,7-dioate hydratase: RORB6_15545.
Dopamine => 3,4-Dihydroxyphenylacetaldehyde. Dopamine + H2O + Oxygen <=> 3,4-Dihydroxyphenylacetaldehyde + Ammonia + Hydrogen peroxide (R04300, EC 1.4.3.21). Catalysed by primary-amine oxidase: tynA.
3-Hydroxyphenylacetate => 3,4-Dihydroxyphenylacetate. 3-Hydroxyphenylacetate + Oxygen + NADH + H+ <=> 3,4-Dihydroxyphenylacetate + NAD+ + H2O (R03299, EC 1.14.14.9). Catalysed by 4-hydroxyphenylacetate 3-monooxygenase: RORB6_15565; flavin reductase (NADH): hpaC.
(R)-3-(4-Hydroxyphenyl)lactate <=> 3-(4-Hydroxyphenyl)pyruvate. (R)-3-(4-Hydroxyphenyl)lactate + NAD+ <=> 3-(4-Hydroxyphenyl)pyruvate + NADH + H+ (R03337, EC 1.1.1.237). Catalysed by hydroxycarboxylate dehydrogenase B: RORB6_04420.
(R)-3-(4-Hydroxyphenyl)lactate <=> 3-(4-Hydroxyphenyl)pyruvate. (R)-3-(4-Hydroxyphenyl)lactate + NADP+ <=> 3-(4-Hydroxyphenyl)pyruvate + NADPH + H+ (R03339, EC 1.1.1.237). Catalysed by hydroxycarboxylate dehydrogenase B: RORB6_04420.
3,4-Dihydroxyphenylethyleneglycol <=> 3,4-Dihydroxymandelaldehyde. 3,4-Dihydroxyphenylethyleneglycol + NAD+ <=> 3,4-Dihydroxymandelaldehyde + NADH + H+ (R04880, EC 1.1.1.1). Catalysed by S-(hydroxymethyl)glutathione dehydrogenase / alcohol dehydrogenase: RORB6_07300; acetaldehyde dehydrogenase / alcohol dehydrogenase: RORB6_03955; alcohol dehydrogenase, propanol-preferring: RORB6_06675; alcohol dehydrogenase: RORB6_18275.

## Modules complete in this genome
Homoprotocatechuate degradation, homoprotocatechuate => 2-oxohept-3-enedioate (M00533)
